One subsystem of 167 (SBRG/bigg_models), a genome-scale metabolic model of an organism or community that the file does not name: 134 reactions and 53 genes.

1. 3-oxoacyl-[acyl-carrier-protein] reductase (n-C4:0), EC 1.1.1.100
   Nicotinamide adenine dinucleotide phosphate - reduced + Acetoacetyl-ACP + H+ <-> (3R)-3-Hydroxyacyl-[acyl-carrier protein] + Nicotinamide adenine dinucleotide phosphate  (cytosol)
   Genes: UMNK88_1363

2. 3-hydroxyacyl-[acyl-carrier-protein] dehydratase (n-C4:0), EC 4.2.1.58
   (3R)-3-Hydroxyacyl-[acyl-carrier protein] -> H2O + But-2-enoyl-[acyl-carrier protein]  (cytosol)
   Genes: UMNK88_1108 or UMNK88_185

3. Enoyl-[acyl-carrier-protein] reductase (NADH) (n-C4:0), EC 2.3.1.-
   Nicotinamide adenine dinucleotide - reduced + H+ + But-2-enoyl-[acyl-carrier protein] -> Butyryl-ACP (n-C4:0ACP) + Nicotinamide adenine dinucleotide  (cytosol)
   Genes: UMNK88_1621

4. 3-oxoacyl-[acyl-carrier-protein] synthase (n-C6:0), EC 2.3.1.86
   Butyryl-ACP (n-C4:0ACP) + H+ + Malonyl-[acyl-carrier protein] -> 3-Oxohexanoyl-[acyl-carrier protein] + acyl carrier protein + CO2  (cytosol)
   Genes: UMNK88_1365 or UMNK88_2876

5. 3-oxoacyl-[acyl-carrier-protein] reductase (n-C6:0), EC 1.1.1.100, 2.3.1.-, 2.3.1.85
   3-Oxohexanoyl-[acyl-carrier protein] + Nicotinamide adenine dinucleotide phosphate - reduced + H+ <-> Nicotinamide adenine dinucleotide phosphate + (R)-3-Hydroxyhexanoyl-[acyl-carrier protein]  (cytosol)
   Genes: UMNK88_1363

6. 3-hydroxyacyl-[acyl-carrier-protein] dehydratase (n-C6:0), EC 2.3.1.-, 2.3.1.85, 2.3.1.86
   (R)-3-Hydroxyhexanoyl-[acyl-carrier protein] -> H2O + trans-Hex-2-enoyl-[acyl-carrier protein]  (cytosol)
   Genes: UMNK88_1108 or UMNK88_185

7. Enoyl-[acyl-carrier-protein] reductase (NADH) (n-C6:0), EC 2.3.1.-
   trans-Hex-2-enoyl-[acyl-carrier protein] + Nicotinamide adenine dinucleotide - reduced + H+ -> Hexanoyl-ACP (n-C6:0ACP) + Nicotinamide adenine dinucleotide  (cytosol)
   Genes: UMNK88_1621

8. 3-oxoacyl-[acyl-carrier-protein] synthase (n-C8:0), EC 2.3.1.86
   H+ + Hexanoyl-ACP (n-C6:0ACP) + Malonyl-[acyl-carrier protein] -> acyl carrier protein + 3-Oxooctanoyl-[acyl-carrier protein] + CO2  (cytosol)
   Genes: UMNK88_2876 or UMNK88_1365

9. 3-oxoacyl-[acyl-carrier-protein] reductase (n-C8:0), EC 1.1.1.100, 2.3.1.-, 2.3.1.85
   Nicotinamide adenine dinucleotide phosphate - reduced + H+ + 3-Oxooctanoyl-[acyl-carrier protein] <-> (R)-3-Hydroxyoctanoyl-[acyl-carrier protein] + Nicotinamide adenine dinucleotide phosphate  (cytosol)
   Genes: UMNK88_1363

10. 3-hydroxyacyl-[acyl-carrier-protein] dehydratase (n-C8:0), EC 2.3.1.-, 2.3.1.85, 2.3.1.86
   (R)-3-Hydroxyoctanoyl-[acyl-carrier protein] -> H2O + trans-Oct-2-enoyl-[acyl-carrier protein]  (cytosol)
   Genes: UMNK88_1108 or UMNK88_185

11. Enoyl-[acyl-carrier-protein] reductase (NADH) (n-C8:0), EC 2.3.1.-
   Nicotinamide adenine dinucleotide - reduced + H+ + trans-Oct-2-enoyl-[acyl-carrier protein] -> Octanoyl-ACP (n-C8:0ACP) + Nicotinamide adenine dinucleotide  (cytosol)
   Genes: UMNK88_1621

12. 3-oxoacyl-[acyl-carrier-protein] synthase (n-C10:0), EC 2.3.1.86
   Octanoyl-ACP (n-C8:0ACP) + H+ + Malonyl-[acyl-carrier protein] -> 3-Oxodecanoyl-[acyl-carrier protein] + acyl carrier protein + CO2  (cytosol)
   Genes: UMNK88_2876 or UMNK88_1365

13. 3-oxoacyl-[acyl-carrier-protein] reductase (n-C10:0), EC 1.1.1.100, 2.3.1.-, 2.3.1.85
   Nicotinamide adenine dinucleotide phosphate - reduced + 3-Oxodecanoyl-[acyl-carrier protein] + H+ <-> (R)-3-Hydroxydecanoyl-[acyl-carrier protein] + Nicotinamide adenine dinucleotide phosphate  (cytosol)
   Genes: UMNK88_1363

14. 3-hydroxyacyl-[acyl-carrier-protein] dehydratase (n-C10:0), EC 2.3.1.-, 2.3.1.85, 2.3.1.86
   (R)-3-Hydroxydecanoyl-[acyl-carrier protein] -> H2O + trans-Dec-2-enoyl-[acyl-carrier protein]  (cytosol)
   Genes: UMNK88_1108 or UMNK88_185

15. Enoyl-[acyl-carrier-protein] reductase (NADH) (n-C10:0), EC 2.3.1.-
   H+ + Nicotinamide adenine dinucleotide - reduced + trans-Dec-2-enoyl-[acyl-carrier protein] -> Decanoyl-ACP (n-C10:0ACP) + Nicotinamide adenine dinucleotide  (cytosol)
   Genes: UMNK88_1621

16. 3-oxoacyl-[acyl-carrier-protein] synthase (n-C12:0), EC 2.3.1.86
   Decanoyl-ACP (n-C10:0ACP) + Malonyl-[acyl-carrier protein] + H+ -> acyl carrier protein + CO2 + 3-Oxododecanoyl-[acyl-carrier protein]  (cytosol)
   Genes: UMNK88_1365 or UMNK88_2876

17. 3-oxoacyl-[acyl-carrier-protein] reductase (n-C12:0), EC 1.1.1.100, 2.3.1.-, 2.3.1.85
   Nicotinamide adenine dinucleotide phosphate - reduced + H+ + 3-Oxododecanoyl-[acyl-carrier protein] <-> Nicotinamide adenine dinucleotide phosphate + (R)-3-Hydroxydodecanoyl-[acyl-carrier protein]  (cytosol)
   Genes: UMNK88_1363

18. 3-hydroxyacyl-[acyl-carrier-protein] dehydratase (n-C12:0), EC 2.3.1.-, 2.3.1.85, 2.3.1.86
   (R)-3-Hydroxydodecanoyl-[acyl-carrier protein] -> trans-Dodec-2-enoyl-[acyl-carrier protein] + H2O  (cytosol)
   Genes: UMNK88_185 or UMNK88_1108

19. Enoyl-[acyl-carrier-protein] reductase (NADH) (n-C12:0), EC 2.3.1.-
   trans-Dodec-2-enoyl-[acyl-carrier protein] + Nicotinamide adenine dinucleotide - reduced + H+ -> Nicotinamide adenine dinucleotide + Dodecanoyl-ACP (n-C12:0ACP)  (cytosol)
   Genes: UMNK88_1621

20. 3-oxoacyl-[acyl-carrier-protein] synthase (n-C14:0), EC 2.3.1.86
   H+ + Malonyl-[acyl-carrier protein] + Dodecanoyl-ACP (n-C12:0ACP) -> 3-Oxotetradecanoyl-[acyl-carrier protein] + acyl carrier protein + CO2  (cytosol)
   Genes: UMNK88_2876 or UMNK88_1365

21. 3-oxoacyl-[acyl-carrier-protein] reductase (n-C14:0), EC 1.1.1.100, 2.3.1.-, 2.3.1.85
   H+ + 3-Oxotetradecanoyl-[acyl-carrier protein] + Nicotinamide adenine dinucleotide phosphate - reduced <-> Nicotinamide adenine dinucleotide phosphate + (R)-3-Hydroxytetradecanoyl-[acyl-carrier protein]  (cytosol)
   Genes: UMNK88_1363

22. 3-hydroxyacyl-[acyl-carrier-protein] dehydratase (n-C14:0), EC 2.3.1.-, 2.3.1.85, 2.3.1.86
   (R)-3-Hydroxytetradecanoyl-[acyl-carrier protein] -> H2O + trans-Tetradec-2-enoyl-[acyl-carrier protein]  (cytosol)
   Genes: UMNK88_1108 or UMNK88_185

23. Enoyl-[acyl-carrier-protein] reductase (NADH) (n-C14:0), EC 2.3.1.-
   H+ + trans-Tetradec-2-enoyl-[acyl-carrier protein] + Nicotinamide adenine dinucleotide - reduced -> Myristoyl-ACP (n-C14:0ACP) + Nicotinamide adenine dinucleotide  (cytosol)
   Genes: UMNK88_1621

24. 3-oxoacyl-[acyl-carrier-protein] synthase (n-C16:0), EC 2.3.1.86
   H+ + Myristoyl-ACP (n-C14:0ACP) + Malonyl-[acyl-carrier protein] -> CO2 + 3-Oxohexadecanoyl-[acyl-carrier protein] + acyl carrier protein  (cytosol)
   Genes: UMNK88_2876 or UMNK88_1365

25. 3-oxoacyl-[acyl-carrier-protein] reductase (n-C16:0), EC 1.1.1.100, 2.3.1.-, 2.3.1.85
   3-Oxohexadecanoyl-[acyl-carrier protein] + Nicotinamide adenine dinucleotide phosphate - reduced + H+ <-> Nicotinamide adenine dinucleotide phosphate + R-3-hydroxypalmitoyl-[acyl-carrier protein]  (cytosol)
   Genes: UMNK88_1363

26. 3-hydroxyacyl-[acyl-carrier-protein] dehydratase (n-C16:0), EC 2.3.1.-, 2.3.1.85, 2.3.1.86
   R-3-hydroxypalmitoyl-[acyl-carrier protein] -> H2O + trans-Hexadec-2-enoyl-[acyl-carrier protein]  (cytosol)
   Genes: UMNK88_1108 or UMNK88_185

27. Enoyl-[acyl-carrier-protein] reductase (NADH) (n-C16:0), EC 1.3.1.9
   trans-Hexadec-2-enoyl-[acyl-carrier protein] + Nicotinamide adenine dinucleotide - reduced + H+ -> Palmitoyl-ACP (n-C16:0ACP) + Nicotinamide adenine dinucleotide  (cytosol)
   Genes: UMNK88_1621

28. 3-oxoacyl-[acyl-carrier-protein] synthase (n-C18:0), EC 2.3.1.41
   Malonyl-[acyl-carrier protein] + H+ + Palmitoyl-ACP (n-C16:0ACP) -> CO2 + acyl carrier protein + 3-Oxooctadecanoyl-[acyl-carrier protein]  (cytosol)
   Genes: UMNK88_1365 or UMNK88_2876

29. 3-oxoacyl-[acyl-carrier-protein] reductase (n-C18:0), EC 1.1.1.100
   Nicotinamide adenine dinucleotide phosphate - reduced + H+ + 3-Oxooctadecanoyl-[acyl-carrier protein] <-> (R)-3-Hydroxyoctadecanoyl-[acyl-carrier protein] + Nicotinamide adenine dinucleotide phosphate  (cytosol)
   Genes: UMNK88_1363

30. 3-hydroxyacyl-[acyl-carrier-protein] dehydratase (n-C18:0), EC 2.3.1.-, 4.2.1.-, 4.2.1.61
   (R)-3-Hydroxyoctadecanoyl-[acyl-carrier protein] -> H2O + trans-octadec-2-enoyl-[acyl-carrier protein]  (cytosol)
   Genes: UMNK88_1108 or UMNK88_185

31. Enoyl-[acyl-carrier-protein] reductase (NADH) (n-C18:0), EC 1.3.1.9
   Nicotinamide adenine dinucleotide - reduced + H+ + trans-octadec-2-enoyl-[acyl-carrier protein] -> Octadecanoyl-ACP (n-C18:0ACP) + Nicotinamide adenine dinucleotide  (cytosol)
   Genes: UMNK88_1621

32. Enoyl-[acyl-carrier-protein] reductase (NADPH) (n-C18:0), EC 1.3.1.10
   Nicotinamide adenine dinucleotide phosphate - reduced + H+ + trans-octadec-2-enoyl-[acyl-carrier protein] -> Nicotinamide adenine dinucleotide phosphate + Octadecanoyl-ACP (n-C18:0ACP)  (cytosol)
   Genes: UMNK88_1621

33. Acyl-[acyl-carrier-protein] synthetase (n-C14:0), EC 6.2.1.20
   acyl carrier protein + ATP + tetradecanoate (n-C14:0) -> Myristoyl-ACP (n-C14:0ACP) + AMP + Diphosphate  (cytosol)
   Genes: UMNK88_3521 and UMNK88_1364

34. Fatty-acyl-ACP hydrolase, EC 3.1.2.14
   H2O + Myristoyl-ACP (n-C14:0ACP) -> H+ + tetradecanoate (n-C14:0) + acyl carrier protein  (cytosol)
   Genes: UMNK88_454

35. Acyl-[acyl-carrier-protein] synthetase  (n-C14:1), EC 6.2.1.20
   acyl carrier protein + ATP + tetradecenoate (n-C14:1) -> AMP + cis-tetradec-7-enoyl-[acyl-carrier protein] (n-C14:1) + Diphosphate  (cytosol)
   Genes: UMNK88_3521 and UMNK88_1364

36. 3-oxoacyl-[acyl-carrier-protein] synthase (n-C16:1), EC 2.3.1.41
   H+ + Malonyl-[acyl-carrier protein] + cis-tetradec-7-enoyl-[acyl-carrier protein] (n-C14:1) -> CO2 + acyl carrier protein + 3-oxo-cis-palm-9-eoyl-[acyl-carrier protein]  (cytosol)
   Genes: UMNK88_2876

37. 3-oxoacyl-[acyl-carrier-protein] reductase (n-C16:1), EC 1.1.1.100
   Nicotinamide adenine dinucleotide phosphate - reduced + H+ + 3-oxo-cis-palm-9-eoyl-[acyl-carrier protein] -> Nicotinamide adenine dinucleotide phosphate + (R)-3-hydroxy-cis-palm-9-eoyl-[acyl-carrier protein]  (cytosol)
   Genes: UMNK88_1363

38. 3-hydroxyacyl-[acyl-carrier-protein] dehydratase (n-C16:1), EC 4.2.1.61
   (R)-3-hydroxy-cis-palm-9-eoyl-[acyl-carrier protein] -> H2O + trans-3-cis-9-palmitoleoyl-[acyl-carrier protein]  (cytosol)
   Genes: UMNK88_185 or UMNK88_1108

39. Enoyl-[acyl-carrier-protein] reductase (NADH) (n-C16:1), EC 1.3.1.9
   Nicotinamide adenine dinucleotide - reduced + H+ + trans-3-cis-9-palmitoleoyl-[acyl-carrier protein] -> cis-hexadec-9-enoyl-[acyl-carrier protein] (n-C16:1) + Nicotinamide adenine dinucleotide  (cytosol)
   Genes: UMNK88_1621

40. 3-oxoacyl-[acyl-carrier-protein] synthase (n-C18:1), EC 2.3.1.179
   Malonyl-[acyl-carrier protein] + H+ + cis-hexadec-9-enoyl-[acyl-carrier protein] (n-C16:1) -> CO2 + 3-oxo-cis-vacc-11-enoyl-[acyl-carrier protein] + acyl carrier protein  (cytosol)
   Genes: UMNK88_1365

41. 3-oxoacyl-[acyl-carrier-protein] reductase (n-C18:1), EC 1.1.1.100
   Nicotinamide adenine dinucleotide phosphate - reduced + 3-oxo-cis-vacc-11-enoyl-[acyl-carrier protein] + H+ -> (R)-3-hydroxy-cis-vacc-11-enoyl-[acyl-carrier protein] + Nicotinamide adenine dinucleotide phosphate  (cytosol)
   Genes: UMNK88_1363

42. 3-hydroxyacyl-[acyl-carrier-protein] dehydratase (n-C18:1), EC 4.2.1.61
   (R)-3-hydroxy-cis-vacc-11-enoyl-[acyl-carrier protein] -> H2O + trans-3-cis-11-vacceoyl-[acyl-carrier protein]  (cytosol)
   Genes: UMNK88_1108 or UMNK88_185

43. Enoyl-[acyl-carrier-protein] reductase (NADH) (n-C18:1), EC 1.3.1.9
   Nicotinamide adenine dinucleotide - reduced + H+ + trans-3-cis-11-vacceoyl-[acyl-carrier protein] -> cis-octadec-11-enoyl-[acyl-carrier protein] (n-C18:1) + Nicotinamide adenine dinucleotide  (cytosol)
   Genes: UMNK88_1621

44. Enoyl-[acyl-carrier-protein] reductase (NADPH) (n-C18:1), EC 1.3.1.10
   Nicotinamide adenine dinucleotide phosphate - reduced + trans-3-cis-11-vacceoyl-[acyl-carrier protein] + H+ -> cis-octadec-11-enoyl-[acyl-carrier protein] (n-C18:1) + Nicotinamide adenine dinucleotide phosphate  (cytosol)
   Genes: UMNK88_1621

45. Acyl-[acyl-carrier-protein] synthetase  (n-C16:0), EC 6.2.1.20
   Hexadecanoate (n-C16:0) + ATP + acyl carrier protein -> AMP + Diphosphate + Palmitoyl-ACP (n-C16:0ACP)  (cytosol)
   Genes: UMNK88_3521 and UMNK88_1364

46. Fatty-acyl-ACP hydrolase, EC 3.1.2.14
   H2O + Palmitoyl-ACP (n-C16:0ACP) -> Hexadecanoate (n-C16:0) + H+ + acyl carrier protein  (cytosol)
   Genes: UMNK88_454

47. Acyl-[acyl-carrier-protein] synthetase  (n-C16:1)
   ATP + acyl carrier protein + Hexadecenoate (n-C16:1) -> AMP + Diphosphate + cis-hexadec-9-enoyl-[acyl-carrier protein] (n-C16:1)  (cytosol)
   Genes: UMNK88_3521 and UMNK88_1364

48. Fatty-acyl-ACP hydrolase, EC 3.1.2.14
   H2O + cis-hexadec-9-enoyl-[acyl-carrier protein] (n-C16:1) -> acyl carrier protein + H+ + Hexadecenoate (n-C16:1)  (cytosol)
   Genes: UMNK88_454

49. Acyl-[acyl-carrier-protein] synthetase  (n-C18:1)
   octadecenoate (n-C18:1) + acyl carrier protein + ATP -> AMP + Diphosphate + cis-octadec-11-enoyl-[acyl-carrier protein] (n-C18:1)  (cytosol)
   Genes: UMNK88_3521 and UMNK88_1364

50. Acyl-[acyl-carrier-protein] synthetase  (n-C18:0), EC 6.2.1.20
   acyl carrier protein + octadecanoate (n-C18:0) + ATP -> AMP + Diphosphate + Octadecanoyl-ACP (n-C18:0ACP)  (cytosol)
   Genes: UMNK88_3521 and UMNK88_1364

51. Acyl-[acyl-carrier-protein] synthetase  (n-C12:0), EC 6.2.1.
   ATP + Dodecanoate (n-C12:0) + acyl carrier protein -> AMP + Diphosphate + Dodecanoyl-ACP (n-C12:0ACP)  (cytosol)
   Genes: UMNK88_3521 and UMNK88_1364

52. Fatty-acyl-ACP hydrolase, EC 3.1.2.21
   H2O + Dodecanoyl-ACP (n-C12:0ACP) -> H+ + Dodecanoate (n-C12:0) + acyl carrier protein  (cytosol)
   Genes: UMNK88_454

53. Acyl-[acyl-carrier-protein] synthetase  (n-C10:0), EC 6.2.1.20
   ATP + acyl carrier protein + Decanoate (n-C10:0) -> Decanoyl-ACP (n-C10:0ACP) + Diphosphate + AMP  (cytosol)
   Genes: UMNK88_3521 and UMNK88_1364

54. Fatty-acyl-ACP hydrolase, EC 3.1.2.21
   H2O + Decanoyl-ACP (n-C10:0ACP) -> H+ + acyl carrier protein + Decanoate (n-C10:0)  (cytosol)
   Genes: UMNK88_454

55. Acyl-[acyl-carrier-protein] synthetase  (n-C8:0), EC 6.2.1.
   acyl carrier protein + octanoate (n-C8:0) + ATP -> Octanoyl-ACP (n-C8:0ACP) + AMP + Diphosphate  (cytosol)
   Genes: UMNK88_3521 and UMNK88_1364

56. Fatty-acyl-ACP hydrolase, EC 3.1.2.21
   Octanoyl-ACP (n-C8:0ACP) + H2O -> H+ + octanoate (n-C8:0) + acyl carrier protein  (cytosol)
   Genes: UMNK88_454

57. Enoyl-[acyl-carrier-protein] reductase (NADPH) (n-C16:1), EC 1.3.1.10
   Nicotinamide adenine dinucleotide phosphate - reduced + H+ + trans-3-cis-9-palmitoleoyl-[acyl-carrier protein] -> Nicotinamide adenine dinucleotide phosphate + cis-hexadec-9-enoyl-[acyl-carrier protein] (n-C16:1)  (cytosol)
   Genes: UMNK88_1621

58. Fatty-acyl-ACP hydrolase, EC 3.1.2.14
   cis-tetradec-7-enoyl-[acyl-carrier protein] (n-C14:1) + H2O -> H+ + tetradecenoate (n-C14:1) + acyl carrier protein  (cytosol)
   Genes: UMNK88_454

59. Enoyl-[acyl-carrier-protein] reductase (NADPH) (n-C16:0), EC 1.3.1.10
   Nicotinamide adenine dinucleotide phosphate - reduced + H+ + trans-Hexadec-2-enoyl-[acyl-carrier protein] -> Palmitoyl-ACP (n-C16:0ACP) + Nicotinamide adenine dinucleotide phosphate  (cytosol)
   Genes: UMNK88_1621

60. Enoyl-[acyl-carrier-protein] reductase (NADPH) (n-C14:0), EC 2.3.1.86
   Nicotinamide adenine dinucleotide phosphate - reduced + H+ + trans-Tetradec-2-enoyl-[acyl-carrier protein] -> Myristoyl-ACP (n-C14:0ACP) + Nicotinamide adenine dinucleotide phosphate  (cytosol)
   Genes: UMNK88_1621

61. Enoyl-[acyl-carrier-protein] reductase (NADPH) (n-C12:0), EC 2.3.1.86
   trans-Dodec-2-enoyl-[acyl-carrier protein] + Nicotinamide adenine dinucleotide phosphate - reduced + H+ -> Nicotinamide adenine dinucleotide phosphate + Dodecanoyl-ACP (n-C12:0ACP)  (cytosol)
   Genes: UMNK88_1621

62. Enoyl-[acyl-carrier-protein] reductase (NADPH) (n-C10:0), EC 2.3.1.86
   Nicotinamide adenine dinucleotide phosphate - reduced + trans-Dec-2-enoyl-[acyl-carrier protein] + H+ -> Decanoyl-ACP (n-C10:0ACP) + Nicotinamide adenine dinucleotide phosphate  (cytosol)
   Genes: UMNK88_1621

63. Trans-2-decenoyl-ACP isomerase
   trans-Dec-2-enoyl-[acyl-carrier protein] <-> cis-dec-3-enoyl-[acyl-carrier protein] (n-C10:1)  (cytosol)
   Genes: UMNK88_1108

64. 3-oxoacyl-[acyl-carrier-protein] synthase (n-C12:1), EC 2.3.1.41
   H+ + cis-dec-3-enoyl-[acyl-carrier protein] (n-C10:1) + Malonyl-[acyl-carrier protein] -> CO2 + acyl carrier protein + 3-oxo-cis-dodec-5-enoyl-[acyl-carrier protein]  (cytosol)
   Genes: UMNK88_2876

65. 3-oxoacyl-[acyl-carrier-protein] reductase (n-C12:1), EC 1.1.1.100
   Nicotinamide adenine dinucleotide phosphate - reduced + H+ + 3-oxo-cis-dodec-5-enoyl-[acyl-carrier protein] -> (R)-3-hydroxy-cis-dodec-5-enoyl-[acyl-carrier protein] + Nicotinamide adenine dinucleotide phosphate  (cytosol)
   Genes: UMNK88_1363

66. 3-hydroxyacyl-[acyl-carrier-protein] dehydratase (n-C12:1), EC 4.2.1.61
   (R)-3-hydroxy-cis-dodec-5-enoyl-[acyl-carrier protein] -> H2O + trans-3-cis-5-dodecenoyl-[acyl-carrier protein]  (cytosol)
   Genes: UMNK88_185 or UMNK88_1108

67. Enoyl-[acyl-carrier-protein] reductase (NADH) (n-C12:1), EC 1.3.1.9
   Nicotinamide adenine dinucleotide - reduced + H+ + trans-3-cis-5-dodecenoyl-[acyl-carrier protein] -> Nicotinamide adenine dinucleotide + cis-dodec-5-enoyl-[acyl-carrier protein] (n-C12:1)  (cytosol)
   Genes: UMNK88_1621

68. 3-oxoacyl-[acyl-carrier-protein] synthase (n-C14:1), EC 2.3.1.41
   Malonyl-[acyl-carrier protein] + H+ + cis-dodec-5-enoyl-[acyl-carrier protein] (n-C12:1) -> CO2 + 3-oxo-cis-myristol-7-eoyl-[acyl-carrier protein] + acyl carrier protein  (cytosol)
   Genes: UMNK88_2876

69. 3-oxoacyl-[acyl-carrier-protein] reductase (n-C14:1), EC 1.1.1.100
   Nicotinamide adenine dinucleotide phosphate - reduced + H+ + 3-oxo-cis-myristol-7-eoyl-[acyl-carrier protein] -> (R)-3-hydroxy-cis-myristol-7-eoyl-[acyl-carrier protein] + Nicotinamide adenine dinucleotide phosphate  (cytosol)
   Genes: UMNK88_1363

70. 3-hydroxyacyl-[acyl-carrier-protein] dehydratase (n-C14:1), EC 4.2.1.61
   (R)-3-hydroxy-cis-myristol-7-eoyl-[acyl-carrier protein] -> H2O + trans-3-cis-7-myristoleoyl-[acyl-carrier protein]  (cytosol)
   Genes: UMNK88_1108 or UMNK88_185

71. Enoyl-[acyl-carrier-protein] reductase (NADH) (n-C14:1), EC 1.3.1.9
   H+ + Nicotinamide adenine dinucleotide - reduced + trans-3-cis-7-myristoleoyl-[acyl-carrier protein] -> Nicotinamide adenine dinucleotide + cis-tetradec-7-enoyl-[acyl-carrier protein] (n-C14:1)  (cytosol)
   Genes: UMNK88_1621

72. Enoyl-[acyl-carrier-protein] reductase (NADPH) (n-C14:1), EC 1.3.1.10
   Nicotinamide adenine dinucleotide phosphate - reduced + H+ + trans-3-cis-7-myristoleoyl-[acyl-carrier protein] -> cis-tetradec-7-enoyl-[acyl-carrier protein] (n-C14:1) + Nicotinamide adenine dinucleotide phosphate  (cytosol)
   Genes: UMNK88_1621

73. Enoyl-[acyl-carrier-protein] reductase (NADPH) (n-C12:1), EC 1.3.1.10
   Nicotinamide adenine dinucleotide phosphate - reduced + H+ + trans-3-cis-5-dodecenoyl-[acyl-carrier protein] -> Nicotinamide adenine dinucleotide phosphate + cis-dodec-5-enoyl-[acyl-carrier protein] (n-C12:1)  (cytosol)
   Genes: UMNK88_1621

74. Enoyl-[acyl-carrier-protein] reductase (NADPH) (n-C8:0), EC 2.3.1.86
   Nicotinamide adenine dinucleotide phosphate - reduced + H+ + trans-Oct-2-enoyl-[acyl-carrier protein] -> Octanoyl-ACP (n-C8:0ACP) + Nicotinamide adenine dinucleotide phosphate  (cytosol)
   Genes: UMNK88_1621

75. Enoyl-[acyl-carrier-protein] reductase (NADPH) (n-C6:0), EC 2.3.1.86
   Nicotinamide adenine dinucleotide phosphate - reduced + trans-Hex-2-enoyl-[acyl-carrier protein] + H+ -> Hexanoyl-ACP (n-C6:0ACP) + Nicotinamide adenine dinucleotide phosphate  (cytosol)
   Genes: UMNK88_1621

76. Enoyl-[acyl-carrier-protein] reductase (NADPH) (n-C4:0), EC 2.3.1.86
   Nicotinamide adenine dinucleotide phosphate - reduced + H+ + But-2-enoyl-[acyl-carrier protein] -> Nicotinamide adenine dinucleotide phosphate + Butyryl-ACP (n-C4:0ACP)  (cytosol)
   Genes: UMNK88_1621

77. D-alanine-D-alanine ligase (reversible), EC 6.3.2.4
   ATP + 2 D-Alanine <-> ADP + Phosphate + D-Alanyl-D-alanine + H+  (cytosol)
   Genes: UMNK88_429 or UMNK88_92

78. UDP-N-acetylmuramoyl-L-alanyl-D-glutamyl-meso-2,6-diaminopimeloyl-D-alanyl-D-alanine synthetase, EC 6.3.2.10
   UDP-N-acetylmuramoyl-L-alanyl-D-gamma-glutamyl-meso-2,6-diaminopimelate + D-Alanyl-D-alanine + ATP -> Phosphate + UDP-N-acetylmuramoyl-L-alanyl-D-glutamyl-meso-2,6-diaminopimeloyl-D-alanyl-D-alanine + H+ + ADP  (cytosol)
   Genes: UMNK88_86

79. Phospho-N-acetylmuramoyl-pentapeptide-transferase (meso-2,6-diaminopimelate), EC 2.7.8.13
   Undecaprenyl phosphate + UDP-N-acetylmuramoyl-L-alanyl-D-glutamyl-meso-2,6-diaminopimeloyl-D-alanyl-D-alanine -> Undecaprenyl-diphospho-N-acetylmuramoyl-L-alanyl-D-glutamyl-meso-2,6-diaminopimeloyl-D-alanyl-D-alanine + UMP  (cytosol)
   Genes: UMNK88_87

80. UDP-N-acetylglucosamine-N-acetylmuramyl-(pentapeptide)pyrophosphoryl-undecaprenol N-acetylglucosamine transferase, EC 2.4.1.227
   Undecaprenyl-diphospho-N-acetylmuramoyl-L-alanyl-D-glutamyl-meso-2,6-diaminopimeloyl-D-alanyl-D-alanine + UDP-N-acetyl-D-glucosamine -> H+ + UDP + Undecaprenyl-diphospho-N-acetylmuramoyl-(N-acetylglucosamine)-L-ala-D-glu-meso-2,6-diaminopimeloyl-D-ala-D-ala  (cytosol)
   Genes: UMNK88_90

81. Ethanolamine ammonia-lyase, EC 4.3.1.7
   Ethanolamine -> Acetaldehyde + Ammonium  (cytosol)
   Genes: UMNK88_3043 and UMNK88_3044

82. Fatty-acid-CoA ligase (decanoate transport via vectoral Co-A coupling)
   Coenzyme A [cytosol] + ATP [cytosol] + H+ [periplasm] + Decanoate (n-C10:0) [periplasm] -> AMP [cytosol] + H+ [cytosol] + Decanoyl-CoA (n-C10:0CoA) [cytosol] + Diphosphate [cytosol]
   Genes: UMNK88_2275 or UMNK88_2164

83. Fatty-acid-CoA thioesterase (decanoate), EC 3.1.2.2
   H2O + Decanoyl-CoA (n-C10:0CoA) -> Coenzyme A + H+ + Decanoate (n-C10:0)  (cytosol)
   Genes: UMNK88_505

84. Fatty-acid-CoA ligase (dodecanoate transport via vectoral Co-A coupling)
   Coenzyme A [cytosol] + ATP [cytosol] + H+ [periplasm] + Dodecanoate (n-C12:0) [periplasm] -> AMP [cytosol] + H+ [cytosol] + Dodecanoyl-CoA (n-C12:0CoA) [cytosol] + Diphosphate [cytosol]
   Genes: UMNK88_2164 or UMNK88_2275

85. Fatty-acid-CoA thioesterase (dodecanoate), EC 3.1.2.2
   Dodecanoyl-CoA (n-C12:0CoA) + H2O -> Coenzyme A + H+ + Dodecanoate (n-C12:0)  (cytosol)
   Genes: UMNK88_505

86. Fatty-acid-CoA ligase (tetradecanoate transport via vectoral Co-A coupling)
   Coenzyme A [cytosol] + ATP [cytosol] + tetradecanoate (n-C14:0) [periplasm] + H+ [periplasm] -> AMP [cytosol] + H+ [cytosol] + Tetradecanoyl-CoA (n-C14:0CoA) [cytosol] + Diphosphate [cytosol]
   Genes: UMNK88_2164 or UMNK88_2275

87. Fatty-acid-CoA thioesterase (tetradecanoate), EC 3.1.2.2
   H2O + Tetradecanoyl-CoA (n-C14:0CoA) -> Coenzyme A + H+ + tetradecanoate (n-C14:0)  (cytosol)
   Genes: UMNK88_505

88. Fatty-acid-CoA ligase (tetradecenoate transport via vectoral Co-A coupling)
   Coenzyme A [cytosol] + H+ [periplasm] + ATP [cytosol] + tetradecenoate (n-C14:1) [periplasm] -> H+ [cytosol] + Tetradecenoyl-CoA (n-C14:1CoA) [cytosol] + Diphosphate [cytosol] + AMP [cytosol]
   Genes: UMNK88_2164 or UMNK88_2275

89. Fatty-acid-CoA thioesterase (tetradecenoate)
   H2O + Tetradecenoyl-CoA (n-C14:1CoA) -> Coenzyme A + H+ + tetradecenoate (n-C14:1)  (cytosol)
   Genes: UMNK88_505

90. Fatty-acid-CoA ligase (hexadecanoate transport via vectoral Co-A coupling)
   Hexadecanoate (n-C16:0) [periplasm] + H+ [periplasm] + Coenzyme A [cytosol] + ATP [cytosol] -> Palmitoyl-CoA (n-C16:0CoA) [cytosol] + Diphosphate [cytosol] + H+ [cytosol] + AMP [cytosol]
   Genes: UMNK88_2164 or UMNK88_2275

91. Fatty-acid-CoA thioesterase (hexadecanoate), EC 3.1.2.2, 3.1.2.22
   Palmitoyl-CoA (n-C16:0CoA) + H2O -> Hexadecanoate (n-C16:0) + Coenzyme A + H+  (cytosol)
   Genes: UMNK88_505

92. Fatty-acid-CoA ligase (hexadecenoate transport via vectoral Co-A coupling)
   Hexadecenoate (n-C16:1) [periplasm] + Coenzyme A [cytosol] + ATP [cytosol] + H+ [periplasm] -> AMP [cytosol] + Diphosphate [cytosol] + Hexadecenoyl-CoA (n-C16:1CoA) [cytosol] + H+ [cytosol]
   Genes: UMNK88_2275 or UMNK88_2164

93. Fatty-acid-CoA thioesterase (hexadecenoate)
   Hexadecenoyl-CoA (n-C16:1CoA) + H2O -> Coenzyme A + H+ + Hexadecenoate (n-C16:1)  (cytosol)
   Genes: UMNK88_505

94. Fatty-acid-CoA ligase (octadecanoate transport via vectoral Co-A coupling)
   Coenzyme A [cytosol] + octadecanoate (n-C18:0) [periplasm] + ATP [cytosol] + H+ [periplasm] -> AMP [cytosol] + Diphosphate [cytosol] + H+ [cytosol] + Stearoyl-CoA (n-C18:0CoA) [cytosol]
   Genes: UMNK88_2164 or UMNK88_2275

95. Fatty-acid-CoA thioesterase (octadecanoate), EC 3.1.2.2
   H2O + Stearoyl-CoA (n-C18:0CoA) -> Coenzyme A + H+ + octadecanoate (n-C18:0)  (cytosol)
   Genes: UMNK88_505

96. Fatty-acid-CoA ligase (octadecenoate transport via vectoral Co-A coupling)
   Coenzyme A [cytosol] + H+ [periplasm] + octadecenoate (n-C18:1) [periplasm] + ATP [cytosol] -> H+ [cytosol] + Diphosphate [cytosol] + Octadecenoyl-CoA (n-C18:1CoA) [cytosol] + AMP [cytosol]
   Genes: UMNK88_2275 or UMNK88_2164

97. Fatty-acid-CoA thioesterase (octadecenoate)
   H2O + Octadecenoyl-CoA (n-C18:1CoA) -> Coenzyme A + H+ + octadecenoate (n-C18:1)  (cytosol)
   Genes: UMNK88_505

98. Fatty-acid-CoA ligase (hexanoate transport via vectoral Co-A coupling)
   Coenzyme A [cytosol] + Hexanoate (n-C6:0) [periplasm] + ATP [cytosol] + H+ [periplasm] -> Hexanoyl-CoA (n-C6:0CoA) [cytosol] + H+ [cytosol] + Diphosphate [cytosol] + AMP [cytosol]
   Genes: UMNK88_2275 or UMNK88_2164

99. Fatty-acid-CoA thioesterase (hexanoate)
   H2O + Hexanoyl-CoA (n-C6:0CoA) -> Hexanoate (n-C6:0) + H+ + Coenzyme A  (cytosol)
   Genes: UMNK88_505

100. Fatty-acid-CoA ligase (octanoate transport via vectoral Co-A coupling)
   Coenzyme A [cytosol] + H+ [periplasm] + octanoate (n-C8:0) [periplasm] + ATP [cytosol] -> AMP [cytosol] + Octanoyl-CoA (n-C8:0CoA) [cytosol] + Diphosphate [cytosol] + H+ [cytosol]
   Genes: UMNK88_2275 or UMNK88_2164

101. Fatty-acid-CoA thioesterase (octanoate)
   H2O + Octanoyl-CoA (n-C8:0CoA) -> Coenzyme A + H+ + octanoate (n-C8:0)  (cytosol)
   Genes: UMNK88_505

102. Glucosamine-1-phosphate N-acetyltransferase, EC 2.3.1.157, 2.3.1.4
   Acetyl-CoA + D-Glucosamine 1-phosphate -> Coenzyme A + N-Acetyl-D-glucosamine 1-phosphate + H+  (cytosol)
   Genes: UMNK88_4542

103. UDP-N-acetylglucosamine diphosphorylase, EC 2.7.7.23
   N-Acetyl-D-glucosamine 1-phosphate + UTP + H+ -> UDP-N-acetyl-D-glucosamine + Diphosphate  (cytosol)
   Genes: UMNK88_4542

104. UDP-N-acetylglucosamine:undecaprenylphosphate N-acetylglucosamine -1-phosphate transferase
   Undecaprenyl phosphate + UDP-N-acetyl-D-glucosamine -> Undecaprenyl diphospho N-acetyl-glucosamine + UMP  (cytosol)
   Genes: UMNK88_4593

105. UDP-N-acetyl-D-mannosaminuronic acid transferase, EC 2.4.1.180
   UDP-N-acetyl-D-mannosaminouronate + Undecaprenyl diphospho N-acetyl-glucosamine -> UDP + H+ + Undecaprenyl-diphospho-N-acetylglucosamine-N-acetylmannosaminuronate  (cytosol)
   Genes: UMNK88_4604

106. DTDP-N-4-acetamido-4,6-dideoxy-D-galactose transferase, EC 2.4.1.325
   dTDP-4-acetamido-4,6-dideoxy-D-galactose + Undecaprenyl-diphospho-N-acetylglucosamine-N-acetylmannosaminuronate -> H+ + dTDP + Undecaprenyl-diphospho N-acetylglucosamine-N-acetylmannosaminuronate-N-acetamido-4,6-dideoxy-D-galactose  (cytosol)
   Genes: UMNK88_4602

107. UDP-N-acetylglucosamine 2-epimerase, EC 5.1.3.14
   UDP-N-acetyl-D-glucosamine <-> UDP-N-acetyl-D-mannosamine  (cytosol)
   Genes: UMNK88_4595

108. UDP-N-acetyl-D-mannosamine oxidoreductase, EC 1.1.1.336
   H2O + 2 Nicotinamide adenine dinucleotide + UDP-N-acetyl-D-mannosamine -> 2 Nicotinamide adenine dinucleotide - reduced + UDP-N-acetyl-D-mannosaminouronate + 3 H+  (cytosol)
   Genes: UMNK88_4596

109. UDP-N-acetylglucosamine 1-carboxyvinyltransferase, EC 2.5.1.7
   UDP-N-acetyl-D-glucosamine + Phosphoenolpyruvate -> UDP-N-acetyl-3-O-(1-carboxyvinyl)-D-glucosamine + Phosphate  (cytosol)
   Genes: UMNK88_3951

110. UDP-N-acetylenolpyruvoylglucosamine reductase, EC 1.3.1.98
   Nicotinamide adenine dinucleotide phosphate - reduced + UDP-N-acetyl-3-O-(1-carboxyvinyl)-D-glucosamine + H+ -> UDP-N-acetylmuramate + Nicotinamide adenine dinucleotide phosphate  (cytosol)
   Genes: UMNK88_4812

111. UDP-N-acetylmuramoyl-L-alanine synthetase, EC 6.3.2.8
   ATP + UDP-N-acetylmuramate + L-Alanine -> Phosphate + ADP + H+ + UDP-N-acetylmuramoyl-L-alanine  (cytosol)
   Genes: UMNK88_91

112. UDP-N-acetylmuramoyl-L-alanyl-D-glutamate synthetase, EC 6.3.2.9
   UDP-N-acetylmuramoyl-L-alanine + D-Glutamate + ATP -> ADP + H+ + Phosphate + UDP-N-acetylmuramoyl-L-alanyl-D-glutamate  (cytosol)
   Genes: UMNK88_88

113. UDP-N-acetylmuramoyl-L-alanyl-D-glutamyl-meso-2,6-diaminopimelate synthetase, EC 6.3.2.13
   ATP + meso-2,6-Diaminoheptanedioate + UDP-N-acetylmuramoyl-L-alanyl-D-glutamate -> ADP + UDP-N-acetylmuramoyl-L-alanyl-D-gamma-glutamyl-meso-2,6-diaminopimelate + Phosphate + H+  (cytosol)
   Genes: UMNK88_85

114. Glucose-1-phosphate thymidylyltransferase, EC 2.7.7.24
   H+ + D-Glucose 1-phosphate + dTTP -> dTDPglucose + Diphosphate  (cytosol)
   Genes: UMNK88_2584 or UMNK88_4598

115. DTDPglucose 4,6-dehydratase, EC 4.2.1.46
   dTDPglucose -> H2O + dTDP-4-dehydro-6-deoxy-D-glucose  (cytosol)
   Genes: UMNK88_4597 or UMNK88_2586

116. DTDP-4-amino-4,6-dideoxy-D-glucose transaminase, EC 2.6.1.59
   dTDP-4-dehydro-6-deoxy-D-glucose + L-Glutamate -> 2-Oxoglutarate + dTDP-4-amino-4,6-dideoxy-D-galactose  (cytosol)
   Genes: UMNK88_4600

117. DTDP-4-amino-4,6-dideoxy-D-glucose acetyltransferase, EC 2.3.1.210
   dTDP-4-amino-4,6-dideoxy-D-galactose + Acetyl-CoA -> Coenzyme A + dTDP-4-acetamido-4,6-dideoxy-D-galactose + H+  (cytosol)
   Genes: UMNK88_4599

118. DTDP-4-dehydrorhamnose 3,5-epimerase, EC 5.1.3.13
   dTDP-4-dehydro-6-deoxy-D-glucose -> dTDP-4-dehydro-6-deoxy-L-mannose  (cytosol)
   Genes: UMNK88_2583

119. DTDP-4-dehydrorhamnose reductase, EC 1.1.1.133
   Nicotinamide adenine dinucleotide phosphate - reduced + H+ + dTDP-4-dehydro-6-deoxy-L-mannose -> dTDP-L-rhamnose + Nicotinamide adenine dinucleotide phosphate  (cytosol)
   Genes: UMNK88_2585

120. UTP-glucose-1-phosphate uridylyltransferase (irreversible), EC 2.7.7.64, 2.7.7.9
   UTP + H+ + D-Glucose 1-phosphate -> UDPglucose + Diphosphate  (cytosol)
   Genes: UMNK88_1554

121. UDPglucose 6-dehydrogenase, EC 1.1.1.22
   UDPglucose + H2O + 2 Nicotinamide adenine dinucleotide -> 2 Nicotinamide adenine dinucleotide - reduced + UDP-D-glucuronate + 3 H+  (cytosol)
   Genes: UMNK88_2576

122. Glutamine-fructose-6-phosphate transaminase, EC 2.6.1.16
   L-Glutamine + D-Fructose 6-phosphate -> L-Glutamate + D-Glucosamine 6-phosphate  (cytosol)
   Genes: UMNK88_4541

123. Phosphoglucosamine mutase, EC 5.4.2.10
   D-Glucosamine 1-phosphate <-> D-Glucosamine 6-phosphate  (cytosol)
   Genes: UMNK88_3937

124. Glutamate racemase, EC 5.1.1.3
   D-Glutamate <-> L-Glutamate  (cytosol)
   Genes: UMNK88_4805

125. Myo-inositol 1-phosphatase, EC 3.1.3.25
   1D-myo-Inositol 1-phosphate + H2O -> Phosphate + myo-Inositol  (cytosol)
   Genes: UMNK88_3186

126. Undecaprenyl-diphosphatase
   H2O + Undecaprenyl diphosphate -> Phosphate + H+ + Undecaprenyl phosphate  (cytosol)
   Genes: UMNK88_882 or UMNK88_1609 or UMNK88_3809

127. Undecaprenyl phosphate 4-amino-4-deoxy L-arabinose synthase
   uridine 5''-diphospho-{beta}-4-deoxy-4-amino-L-arabinose + Undecaprenyl phosphate -> undecaprenyl phosphate-4-amino-4-deoxy-L-arabinose + UDP  (cytosol)
   Genes: UMNK88_2806

128. Undecaprenyl-diphosphatase (periplasm)
   H2O + Undecaprenyl diphosphate -> H+ + Phosphate + Undecaprenyl phosphate  (periplasm)
   Genes: UMNK88_1609 or UMNK88_3809 or UMNK88_882

129. GDP-4-dehydro-6-deoxy-D-mannose epimerase, EC 5
   GDP-4-dehydro-6-deoxy-D-mannose -> GDP-4-oxo-L-fucose  (cytosol)
   Genes: UMNK88_2597

130. GDP-4-oxo-L-fucose reductase, EC 1.1.1.271
   Nicotinamide adenine dinucleotide phosphate - reduced + H+ + GDP-4-oxo-L-fucose -> Nicotinamide adenine dinucleotide phosphate + GDP-L-fucose  (cytosol)
   Genes: UMNK88_2597

131. GDP-mannose mannosyl hydrolase
   GDP-D-mannose + H2O -> H+ + GDP + D-Mannose  (cytosol)
   Genes: UMNK88_2596

132. GDP-mannose phyrophosphatase, EC 3.6.1.-, 3.6.1.21
   GDP-D-mannose + H2O -> 2 H+ + GMP + D-Mannose 1-phosphate  (cytosol)
   Genes: UMNK88_3061

133. Mannose-1-phosphate guanylyltransferase (GDP), EC 2.7.7.22
   H+ + D-Mannose 1-phosphate + GDP -> GDP-D-mannose + Phosphate  (cytosol)
   Genes: UMNK88_2594

134. GDP-D-mannose dehydratase, EC 4.2.1.47
   GDP-D-mannose -> H2O + GDP-4-dehydro-6-deoxy-D-mannose  (cytosol)
   Genes: UMNK88_2598

Subsystem: Cell Envelope Biosynthesis